# Ascorbate and aldarate metabolism - Cedecea neteri ND14a
KEGG pathway cen00053
Organism: Cedecea neteri ND14a (Prokaryotes > Bacteria > Enterobacteria > Cedecea)
Genes are placed on KEGG's reference pathway by orthology. The organism may not use every step.
Class: Metabolism > Carbohydrate metabolism

[Reactions]
* UDP-glucose => UDP-glucuronate. UDP-glucose + H2O + 2 NAD+ <=> UDP-glucuronate + 2 NADH + 2 H+ (R00286, EC 1.1.1.22). Catalysed by UDPglucose 6-dehydrogenase: LH86_17225.
* Ascorbate => L-Ascorbate 6-phosphate. Protein N(pi)-phospho-L-histidine + Ascorbate <=> Protein histidine + L-Ascorbate 6-phosphate (R07671, EC 2.7.1.194). Catalysed by ascorbate PTS system EIIA or EIIAB component: LH86_20270; ascorbate PTS system EIIB component: LH86_20265; ascorbate PTS system EIIC component: LH86_20260.
* D-Glucuronolactone <=> D-Glucarate. D-Glucuronolactone + NAD+ + 2 H2O <=> D-Glucarate + NADH + H+ (R02957, EC 1.2.1.3). Catalysed by aldehyde dehydrogenase (NAD+): LH86_15290.
* 2,5-Dioxopentanoate <=> 2-Oxoglutarate. 2,5-Dioxopentanoate + NADP+ + H2O <=> 2-Oxoglutarate + NADPH + H+ (R00264, EC 1.2.1.3). Catalysed by aldehyde dehydrogenase (NAD+): LH86_15290.
